Model Exported from COBRA Toolbox (emilpaulitz/PCM): MetaCyc:3-dehydroquinate biosynthesis I
Organism: an organism or community that the file does not name
7 reactions and 4 genes.

1. Phosphoenolpyruvate:D-erythrose-4-phosphate C-(1-carboxyvinyl)transferase (phosphate hydrolysing, 2-carboxy-2-oxoethyl-forming) (R01826_EXP_1), EC 2.5.1.54
   H2O, water + Phosphoenolpyruvate + Erythrose 4-phosphate + 0.1111 prot_G00272 -> Orthophosphate + 3-Deoxy-D-arabino-heptulosonate-7-phosphate  (chloroplast)
   Genes: ATBay_0_1G30990

2. Phosphoenolpyruvate:D-erythrose-4-phosphate C-(1-carboxyvinyl)transferase (phosphate hydrolysing, 2-carboxy-2-oxoethyl-forming) (reversible) (R01826_REV_EXP_1), EC 2.5.1.54
   Orthophosphate + 3-Deoxy-D-arabino-heptulosonate-7-phosphate + 0.1111 prot_G00272 -> H2O, water + Phosphoenolpyruvate + Erythrose 4-phosphate  (chloroplast)
   Genes: ATBay_0_1G30990

3. Phosphoenolpyruvate:D-erythrose-4-phosphate C-(1-carboxyvinyl)transferase (phosphate hydrolysing, 2-carboxy-2-oxoethyl-forming) (R01826_EXP_2), EC 2.5.1.54
   H2O, water + Phosphoenolpyruvate + Erythrose 4-phosphate + 0.106965 prot_G01033 -> Orthophosphate + 3-Deoxy-D-arabino-heptulosonate-7-phosphate  (chloroplast)
   Genes: ATBay_0_4G40510

4. Phosphoenolpyruvate:D-erythrose-4-phosphate C-(1-carboxyvinyl)transferase (phosphate hydrolysing, 2-carboxy-2-oxoethyl-forming) (reversible) (R01826_REV_EXP_2), EC 2.5.1.54
   Orthophosphate + 3-Deoxy-D-arabino-heptulosonate-7-phosphate + 0.106965 prot_G01033 -> H2O, water + Phosphoenolpyruvate + Erythrose 4-phosphate  (chloroplast)
   Genes: ATBay_0_4G40510

5. Phosphoenolpyruvate:D-erythrose-4-phosphate C-(1-carboxyvinyl)transferase (phosphate hydrolysing, 2-carboxy-2-oxoethyl-forming) (R01826_EXP_3), EC 2.5.1.54
   H2O, water + Phosphoenolpyruvate + Erythrose 4-phosphate + 0.110392 prot_G01074 -> Orthophosphate + 3-Deoxy-D-arabino-heptulosonate-7-phosphate  (chloroplast)
   Genes: ATBay_0_4G46960

6. Phosphoenolpyruvate:D-erythrose-4-phosphate C-(1-carboxyvinyl)transferase (phosphate hydrolysing, 2-carboxy-2-oxoethyl-forming) (reversible) (R01826_REV_EXP_3), EC 2.5.1.54
   Orthophosphate + 3-Deoxy-D-arabino-heptulosonate-7-phosphate + 0.110392 prot_G01074 -> H2O, water + Phosphoenolpyruvate + Erythrose 4-phosphate  (chloroplast)
   Genes: ATBay_0_4G46960

7. 2-Dehydro-3-deoxy-D-arabino-heptonate 7-phosphate phosphate-lyase (cyclyzing) (R03083), EC 4.2.3.4
   3-Deoxy-D-arabino-heptulosonate-7-phosphate + 0.000445233 prot_G01403 -> Orthophosphate + 3-Dehydroquinate  (chloroplast)
   Genes: ATBay_0_5G64730